creinhardtii_no_underscores (svooss/iSO1949_N_oceanica-GEM): Sulfur metabolism
Organism: Chlamydomonas reinhardtii
11 reactions and 36 genes.

reaction | equation | compartment | EC | gene rule | PMID
SAT: serine O-acetyltransferase | L-Serine + Acetyl-CoA → O-Acetyl-L-serine + CoA | chloroplast | 2.3.1.30 | Cre17.g713850.t1.1 or Cre10.g466750.t1.1 or Cre10.g466750.t2.1 | -
SATm: serine O-acetyltransferase, mitochondria | L-Serine + Acetyl-CoA → O-Acetyl-L-serine + CoA | mitochondria | 2.3.1.30 | Cre17.g713850.t1.1 or Cre10.g466750.t1.1 or Cre10.g466750.t2.1 | -
TSULe: Thiosulfate formation, spontaneous | HSO3- + Sulfur ⇌ Thiosulfate | extra-organism | - | - | -
TSULc: Thiosulfate formation, spontaneous | HSO3- + Sulfur ⇌ Thiosulfate | cytosol | - | - | -
BPNT2: 3'-Phospho-5'-adenylyl sulfate 3'-phosphohydrolase | 3'-Phosphoadenylyl sulfate + H2O → Adenosine 5'-phosphosulfate + Phosphate | cytosol | 3.1.3.7 | Cre08.g376100.t1.2 or Cre01.g030250.t1.2 | -
SULO: sulfite oxidase | HSO3- + O2 + H2O → Sulfate + Hydrogen peroxide + H+ | cytosol | 1.8.3.1 | Cre04.g217929.t1.1 | -
SULOm: sulfite oxidase, mitochondria | HSO3- + O2 + H2O → Sulfate + Hydrogen peroxide + H+ | mitochondria | 1.8.3.1 | Cre04.g217929.t1.1 | -
SULRsabineferr: sulfite reductase (ferredoxin) | HSO3- + 6 Reduced ferredoxin → Hydrogen sulfide + 6 Oxidized ferredoxin + 3 H2O + 6 H+ | chloroplast | - | (Cre08.g365692.t1.1 or Cre16.g693202.t1.1) and (Cre01.g006100.t1.2 or Cre12.g487900.t1.2 or Cre06.g291650.t1.2) | -
SULRi: sulfite reductase (NADPH2) | 3 H+ + 3 NADPH + HSO3- → 3 H2O + Hydrogen sulfide + 3 NADP+ | cytosol | - | Cre03.g180300.t1.2 | -
PAPSPHENST: 3'-Phosphoadenylylsulfate:phenol sulfotransferase | 3'-Phosphoadenylyl sulfate + Phenol ⇌ Adenosine 3',5'-bisphosphate + Aryl sulfate | cytosol | - | Cre09.g401960.t1.1 | -
ARSO4SH: aryl-sulfate sulfohydrolase | Aryl sulfate + H2O → Phenol + Sulfate + 2 H+ | cytosol | - | Cre16.g671400.t1.2 or Cre16.g671350.t1.2 or Cre10.g430200.t1.2 or Cre10.g430200.t2.1 or Cre01.g012100.t1.1 or Cre10.g431800.t1.2 or Cre01.g012126.t1.2 or Cre01.g012126.t2.1 or Cre04.g226050.t1.1 or Cre04.g226550.t1.2 or Cre04.g226550.t2.1 or Cre04.g226600.t1.1 or Cre05.g239750.t1.2 or Cre05.g239900.t1.1 or Cre06.g293800.t1.1 or Cre07.g328500.t1.1 or Cre05.g239800.t1.1 or Cre05.g239800.t2.1 or Cre01.g011901.t1.1 or Cre02.g085850.t1.1 or Cre02.g086000.t1.1 or Cre10.g432600.t1.1 or Cre02.g090550.t1.1 | -